Organism: Bos taurus
Category: Metabolite Pathway / Metabolic
Propagated by homology from SMP0033748

## Summary
A triglyceride (TG, triacylglycerol, TAG, or triacylglyceride) is an ester derived from glycerol and three fatty acids. Triglycerides are the main constituents of body fat in humans and other animals, as well as vegetable fat. They are also present in the blood to enable the bidirectional transference of adipose fat and blood glucose from the liver, and are a major component of human skin oils. (Wikipedia) De novo biosynthesis of triglycerides is also known as the phosphatidic acid pathway, and it is mainly associated with the liver and adipose tissue. All membrane-localized enzymes are coloured dark green in the image. First, dihydroxyacetone phosphate (or glycerone phosphate) from glycolysis is used by the cytosolic enzyme glycerol-3-phosphate dehydrogenase [NAD(+)] to synthesize sn-glycerol 3-phosphate. Second, the mitochondrial outer membrane enzyme glycerol-3-phosphate acyltransferase esterifies an acyl-group to the sn-1 position of sn-glycerol 3-phosphate to form 1-acyl-sn-glycerol 3-phosphate (lysophosphatidic acid or LPA). The next three steps are localized to the endoplasmic reticulum membrane. The enzyme 1-acyl-sn-glycerol-3-phosphate acyltransferase converts LPA into phosphatidic acid (1,2-diacyl-sn-glycerol 3-phosphate) by esterifying an acyl-group to the sn-2 position of the glycerol backbone. Next, magnesium-dependent phosphatidate phosphatase catalyzes the conversion of phosphatidic acid into diacylglycerol. Last, the enzyme diacylglycerol O-acyltransferase synthesizes triacylglycerol from diacylglycerol and a fatty acyl-CoA.

## Proteins
Glycerol-3-phosphate dehydrogenase [NAD(+)], cytoplasmic (GPD1, Q5EA88)

## Metabolites
cis-Vaccenoyl-CoA; Coenzyme A; DG(20:0/18:1(11Z)/0:0); Dihydroxyacetone phosphate; Eicosadienoyl-CoA; Eicosanoyl-CoA; Glycerol 3-phosphate; Hydrogen Ion; LysoPA(20:0/0:0); NAD; NADH; PA(20:0/18:1(11Z)); Phosphate; TG(20:0/18:1(11Z)/20:2(11Z,14Z)); Water

## Reactions among these elements
1. Dihydroxyacetone phosphate + NADH => Glycerol 3-phosphate + NAD; catalyst: Glycerol-3-phosphate dehydrogenase [NAD(+)], cytoplasmic (GPD1)
2. Eicosanoyl-CoA + Glycerol 3-phosphate => Coenzyme A + LysoPA(20:0/0:0); catalyst: Glycerol-3-phosphate acyltransferase (GNPAT)
3. LysoPA(20:0/0:0) + cis-Vaccenoyl-CoA => Coenzyme A + PA(20:0/18:1(11Z)); catalyst: 1-Acyl-sn-glycerol-3-phosphate acyltransferase
4. PA(20:0/18:1(11Z)) + Water => DG(20:0/18:1(11Z)/0:0) + Phosphate; catalyst: Phosphatidate phosphatase
5. DG(20:0/18:1(11Z)/0:0) + Eicosadienoyl-CoA => TG(20:0/18:1(11Z)/20:2(11Z,14Z)) + Coenzyme A; catalyst: Diacylglycerol O-acyltransferase

## References
PMID 16305752, PMID 16276094, PMID 11860120, PMID 19393038, PMID 11827942, PMID 12077321

Pathway: De Novo Triacylglycerol Biosynthesis TG(20:0/18:1(11Z)/20:2(11Z,14Z)) (SMP0159690)